Reactions with no subsystem in Escherichia coli str. K-12 substr. MG1655 (part 71 of 165)
Subsystem of Merged_Matrix_Aarash_Sampling (opencobra/cobratoolbox), a genome-scale metabolic model of Escherichia coli str. K-12 substr. MG1655. It holds 21493 reactions and 207 genes.

reaction | equation | compartment | EC | gene rule | PMID
tl_elo_b3320_12_rib2 | 2484 H2O + rib_70_elo1_b3320_12_cplx → 2484 EF-G.GDP + 2484 EF-Tu.GDP + 216 ala1_tRNA + 144 arg1_tRNA + 96 asn1_tRNA + 108 asp1_tRNA + 12 fmet_tRNA + 96 gln1_tRNA + 144 glu1_tRNA + 312 gly1_tRNA + 4968 H+ + 36 hisR_tRNA + 96 ile1_tRNA + 96 leu1_tRNA + 12 leu2_tRNA + 12 leuU_tRNA + 12 leuZ_tRNA + 228 lys1_tRNA + 36 met1_tRNA + 12480 mg2 + 96 phe1_tRNA + 4968 Phosphate + 36 pro1_tRNA + 12 pro2_tRNA + 24 proM_tRNA + rib_70_elo2_b3320_12_cplx + 12 ser1_tRNA + 48 ser2_tRNA + 48 serV_tRNA + 120 thr1_tRNA + 60 thr2_tRNA + 12 thrU_tRNA + 24 trpT_tRNA + 12 tyr1_tRNA + 156 val1_tRNA + 24 val2_tRNA + 156 val3_tRNA | several | - | - | -
tl_elo_b3320_1_rib1 | 208 EF-G.GTP + 19 EF-Tu.GTP.ala1-tRNA + 12 EF-Tu.GTP.arg1-tRNA + 8 EF-Tu.GTP.asn1-tRNA + 9 EF-Tu.GTP.asp1-tRNA + 8 EF-Tu.GTP.gln1-tRNA + 12 EF-Tu.GTP.glu1-tRNA + 26 EF-Tu.GTP.gly1-tRNA + 3 EF-Tu.GTP.hisR-tRNA + 8 EF-Tu.GTP.ile1-tRNA + 8 EF-Tu.GTP.leu1-tRNA + EF-Tu.GTP.leu2-tRNA + EF-Tu.GTP.leuU-tRNA + EF-Tu.GTP.leuZ-tRNA + 19 EF-Tu.GTP.lys1-tRNA + 3 EF-Tu.GTP.met1-tRNA + 8 EF-Tu.GTP.phe1-tRNA + 3 EF-Tu.GTP.pro1-tRNA + EF-Tu.GTP.pro2-tRNA + 2 EF-Tu.GTP.proM-tRNA + EF-Tu.GTP.ser1-tRNA + 4 EF-Tu.GTP.ser2-tRNA + 4 EF-Tu.GTP.serV-tRNA + 10 EF-Tu.GTP.thr1-tRNA + 5 EF-Tu.GTP.thr2-tRNA + EF-Tu.GTP.thrU-tRNA + 2 EF-Tu.GTP.trpT-tRNA + EF-Tu.GTP.tyr1-tRNA + 13 EF-Tu.GTP.val1-tRNA + 2 EF-Tu.GTP.val2-tRNA + 13 EF-Tu.GTP.val3-tRNA + 1040 mg2 + rib_ini_b3320_1 → rib_70_elo1_b3320_1_cplx | several | - | - | -
tl_elo_b3320_1_rib2 | 207 H2O + rib_70_elo1_b3320_1_cplx → 207 EF-G.GDP + 207 EF-Tu.GDP + 18 ala1_tRNA + 12 arg1_tRNA + 8 asn1_tRNA + 9 asp1_tRNA + fmet_tRNA + 8 gln1_tRNA + 12 glu1_tRNA + 26 gly1_tRNA + 414 H+ + 3 hisR_tRNA + 8 ile1_tRNA + 8 leu1_tRNA + leu2_tRNA + leuU_tRNA + leuZ_tRNA + 19 lys1_tRNA + 3 met1_tRNA + 1040 mg2 + 8 phe1_tRNA + 414 Phosphate + 3 pro1_tRNA + pro2_tRNA + 2 proM_tRNA + rib_70_elo2_b3320_1_cplx + ser1_tRNA + 4 ser2_tRNA + 4 serV_tRNA + 10 thr1_tRNA + 5 thr2_tRNA + thrU_tRNA + 2 trpT_tRNA + tyr1_tRNA + 13 val1_tRNA + 2 val2_tRNA + 13 val3_tRNA | several | - | - | -
tl_elo_b3320_6_rib1 | 1248 EF-G.GTP + 114 EF-Tu.GTP.ala1-tRNA + 72 EF-Tu.GTP.arg1-tRNA + 48 EF-Tu.GTP.asn1-tRNA + 54 EF-Tu.GTP.asp1-tRNA + 48 EF-Tu.GTP.gln1-tRNA + 72 EF-Tu.GTP.glu1-tRNA + 156 EF-Tu.GTP.gly1-tRNA + 18 EF-Tu.GTP.hisR-tRNA + 48 EF-Tu.GTP.ile1-tRNA + 48 EF-Tu.GTP.leu1-tRNA + 6 EF-Tu.GTP.leu2-tRNA + 6 EF-Tu.GTP.leuU-tRNA + 6 EF-Tu.GTP.leuZ-tRNA + 114 EF-Tu.GTP.lys1-tRNA + 18 EF-Tu.GTP.met1-tRNA + 48 EF-Tu.GTP.phe1-tRNA + 18 EF-Tu.GTP.pro1-tRNA + 6 EF-Tu.GTP.pro2-tRNA + 12 EF-Tu.GTP.proM-tRNA + 6 EF-Tu.GTP.ser1-tRNA + 24 EF-Tu.GTP.ser2-tRNA + 24 EF-Tu.GTP.serV-tRNA + 60 EF-Tu.GTP.thr1-tRNA + 30 EF-Tu.GTP.thr2-tRNA + 6 EF-Tu.GTP.thrU-tRNA + 12 EF-Tu.GTP.trpT-tRNA + 6 EF-Tu.GTP.tyr1-tRNA + 78 EF-Tu.GTP.val1-tRNA + 12 EF-Tu.GTP.val2-tRNA + 78 EF-Tu.GTP.val3-tRNA + 6240 mg2 + rib_ini_b3320_6 → rib_70_elo1_b3320_6_cplx | several | - | - | -
tl_elo_b3320_6_rib2 | 1242 H2O + rib_70_elo1_b3320_6_cplx → 1242 EF-G.GDP + 1242 EF-Tu.GDP + 108 ala1_tRNA + 72 arg1_tRNA + 48 asn1_tRNA + 54 asp1_tRNA + 6 fmet_tRNA + 48 gln1_tRNA + 72 glu1_tRNA + 156 gly1_tRNA + 2484 H+ + 18 hisR_tRNA + 48 ile1_tRNA + 48 leu1_tRNA + 6 leu2_tRNA + 6 leuU_tRNA + 6 leuZ_tRNA + 114 lys1_tRNA + 18 met1_tRNA + 6240 mg2 + 48 phe1_tRNA + 2484 Phosphate + 18 pro1_tRNA + 6 pro2_tRNA + 12 proM_tRNA + rib_70_elo2_b3320_6_cplx + 6 ser1_tRNA + 24 ser2_tRNA + 24 serV_tRNA + 60 thr1_tRNA + 30 thr2_tRNA + 6 thrU_tRNA + 12 trpT_tRNA + 6 tyr1_tRNA + 78 val1_tRNA + 12 val2_tRNA + 78 val3_tRNA | several | - | - | -
tl_elo_b3321_1_rib1 | 102 EF-G.GTP + 7 EF-Tu.GTP.ala1-tRNA + 2 EF-Tu.GTP.ala2-tRNA + 11 EF-Tu.GTP.arg1-tRNA + EF-Tu.GTP.argU-tRNA + 2 EF-Tu.GTP.asn1-tRNA + 8 EF-Tu.GTP.asp1-tRNA + 4 EF-Tu.GTP.gln1-tRNA + 2 EF-Tu.GTP.gln2-tRNA + 6 EF-Tu.GTP.glu1-tRNA + 4 EF-Tu.GTP.gly1-tRNA + 3 EF-Tu.GTP.hisR-tRNA + 9 EF-Tu.GTP.ile1-tRNA + 9 EF-Tu.GTP.leu1-tRNA + EF-Tu.GTP.leu2-tRNA + 5 EF-Tu.GTP.lys1-tRNA + EF-Tu.GTP.met1-tRNA + 2 EF-Tu.GTP.phe1-tRNA + 4 EF-Tu.GTP.pro1-tRNA + EF-Tu.GTP.proM-tRNA + EF-Tu.GTP.ser1-tRNA + EF-Tu.GTP.serV-tRNA + 3 EF-Tu.GTP.thr1-tRNA + 4 EF-Tu.GTP.thr2-tRNA + EF-Tu.GTP.thrU-tRNA + EF-Tu.GTP.tyr1-tRNA + 2 EF-Tu.GTP.val1-tRNA + 3 EF-Tu.GTP.val2-tRNA + 4 EF-Tu.GTP.val3-tRNA + 510 mg2 + rib_ini_b3321_1 → rib_70_elo1_b3321_1_cplx | several | - | - | -
tl_elo_b3321_1_rib2 | 101 H2O + rib_70_elo1_b3321_1_cplx → 101 EF-G.GDP + 101 EF-Tu.GDP + 7 ala1_tRNA + 2 ala2_tRNA + 11 arg1_tRNA + argU_tRNA + 2 asn1_tRNA + 8 asp1_tRNA + fmet_tRNA + 4 gln1_tRNA + 2 gln2_tRNA + 6 glu1_tRNA + 3 gly1_tRNA + 202 H+ + 3 hisR_tRNA + 9 ile1_tRNA + 9 leu1_tRNA + leu2_tRNA + 5 lys1_tRNA + met1_tRNA + 510 mg2 + 2 phe1_tRNA + 202 Phosphate + 4 pro1_tRNA + proM_tRNA + rib_70_elo2_b3321_1_cplx + ser1_tRNA + serV_tRNA + 3 thr1_tRNA + 4 thr2_tRNA + thrU_tRNA + tyr1_tRNA + 2 val1_tRNA + 3 val2_tRNA + 4 val3_tRNA | several | - | - | -
tl_elo_b3321_3_rib1 | 306 EF-G.GTP + 21 EF-Tu.GTP.ala1-tRNA + 6 EF-Tu.GTP.ala2-tRNA + 33 EF-Tu.GTP.arg1-tRNA + 3 EF-Tu.GTP.argU-tRNA + 6 EF-Tu.GTP.asn1-tRNA + 24 EF-Tu.GTP.asp1-tRNA + 12 EF-Tu.GTP.gln1-tRNA + 6 EF-Tu.GTP.gln2-tRNA + 18 EF-Tu.GTP.glu1-tRNA + 12 EF-Tu.GTP.gly1-tRNA + 9 EF-Tu.GTP.hisR-tRNA + 27 EF-Tu.GTP.ile1-tRNA + 27 EF-Tu.GTP.leu1-tRNA + 3 EF-Tu.GTP.leu2-tRNA + 15 EF-Tu.GTP.lys1-tRNA + 3 EF-Tu.GTP.met1-tRNA + 6 EF-Tu.GTP.phe1-tRNA + 12 EF-Tu.GTP.pro1-tRNA + 3 EF-Tu.GTP.proM-tRNA + 3 EF-Tu.GTP.ser1-tRNA + 3 EF-Tu.GTP.serV-tRNA + 9 EF-Tu.GTP.thr1-tRNA + 12 EF-Tu.GTP.thr2-tRNA + 3 EF-Tu.GTP.thrU-tRNA + 3 EF-Tu.GTP.tyr1-tRNA + 6 EF-Tu.GTP.val1-tRNA + 9 EF-Tu.GTP.val2-tRNA + 12 EF-Tu.GTP.val3-tRNA + 1530 mg2 + rib_ini_b3321_3 → rib_70_elo1_b3321_3_cplx | several | - | - | -
tl_elo_b3321_3_rib2 | 303 H2O + rib_70_elo1_b3321_3_cplx → 303 EF-G.GDP + 303 EF-Tu.GDP + 21 ala1_tRNA + 6 ala2_tRNA + 33 arg1_tRNA + 3 argU_tRNA + 6 asn1_tRNA + 24 asp1_tRNA + 3 fmet_tRNA + 12 gln1_tRNA + 6 gln2_tRNA + 18 glu1_tRNA + 9 gly1_tRNA + 606 H+ + 9 hisR_tRNA + 27 ile1_tRNA + 27 leu1_tRNA + 3 leu2_tRNA + 15 lys1_tRNA + 3 met1_tRNA + 1530 mg2 + 6 phe1_tRNA + 606 Phosphate + 12 pro1_tRNA + 3 proM_tRNA + rib_70_elo2_b3321_3_cplx + 3 ser1_tRNA + 3 serV_tRNA + 9 thr1_tRNA + 12 thr2_tRNA + 3 thrU_tRNA + 3 tyr1_tRNA + 6 val1_tRNA + 9 val2_tRNA + 12 val3_tRNA | several | - | - | -
tl_elo_b3321_6_rib1 | 612 EF-G.GTP + 42 EF-Tu.GTP.ala1-tRNA + 12 EF-Tu.GTP.ala2-tRNA + 66 EF-Tu.GTP.arg1-tRNA + 6 EF-Tu.GTP.argU-tRNA + 12 EF-Tu.GTP.asn1-tRNA + 48 EF-Tu.GTP.asp1-tRNA + 24 EF-Tu.GTP.gln1-tRNA + 12 EF-Tu.GTP.gln2-tRNA + 36 EF-Tu.GTP.glu1-tRNA + 24 EF-Tu.GTP.gly1-tRNA + 18 EF-Tu.GTP.hisR-tRNA + 54 EF-Tu.GTP.ile1-tRNA + 54 EF-Tu.GTP.leu1-tRNA + 6 EF-Tu.GTP.leu2-tRNA + 30 EF-Tu.GTP.lys1-tRNA + 6 EF-Tu.GTP.met1-tRNA + 12 EF-Tu.GTP.phe1-tRNA + 24 EF-Tu.GTP.pro1-tRNA + 6 EF-Tu.GTP.proM-tRNA + 6 EF-Tu.GTP.ser1-tRNA + 6 EF-Tu.GTP.serV-tRNA + 18 EF-Tu.GTP.thr1-tRNA + 24 EF-Tu.GTP.thr2-tRNA + 6 EF-Tu.GTP.thrU-tRNA + 6 EF-Tu.GTP.tyr1-tRNA + 12 EF-Tu.GTP.val1-tRNA + 18 EF-Tu.GTP.val2-tRNA + 24 EF-Tu.GTP.val3-tRNA + 3060 mg2 + rib_ini_b3321_6 → rib_70_elo1_b3321_6_cplx | several | - | - | -
tl_elo_b3321_6_rib2 | 606 H2O + rib_70_elo1_b3321_6_cplx → 606 EF-G.GDP + 606 EF-Tu.GDP + 42 ala1_tRNA + 12 ala2_tRNA + 66 arg1_tRNA + 6 argU_tRNA + 12 asn1_tRNA + 48 asp1_tRNA + 6 fmet_tRNA + 24 gln1_tRNA + 12 gln2_tRNA + 36 glu1_tRNA + 18 gly1_tRNA + 1212 H+ + 18 hisR_tRNA + 54 ile1_tRNA + 54 leu1_tRNA + 6 leu2_tRNA + 30 lys1_tRNA + 6 met1_tRNA + 3060 mg2 + 12 phe1_tRNA + 1212 Phosphate + 24 pro1_tRNA + 6 proM_tRNA + rib_70_elo2_b3321_6_cplx + 6 ser1_tRNA + 6 serV_tRNA + 18 thr1_tRNA + 24 thr2_tRNA + 6 thrU_tRNA + 6 tyr1_tRNA + 12 val1_tRNA + 18 val2_tRNA + 24 val3_tRNA | several | - | - | -
tl_elo_b3339_11_rib1 | 4323 EF-G.GTP + 286 EF-Tu.GTP.ala1-tRNA + 11 EF-Tu.GTP.ala2-tRNA + 253 EF-Tu.GTP.arg1-tRNA + 77 EF-Tu.GTP.asn1-tRNA + 264 EF-Tu.GTP.asp1-tRNA + 33 EF-Tu.GTP.cysT-tRNA + 88 EF-Tu.GTP.gln1-tRNA + 407 EF-Tu.GTP.glu1-tRNA + 440 EF-Tu.GTP.gly1-tRNA + 11 EF-Tu.GTP.glyU-tRNA + 121 EF-Tu.GTP.hisR-tRNA + 319 EF-Tu.GTP.ile1-tRNA + 297 EF-Tu.GTP.leu1-tRNA + 11 EF-Tu.GTP.leuU-tRNA + 253 EF-Tu.GTP.lys1-tRNA + 110 EF-Tu.GTP.met1-tRNA + 154 EF-Tu.GTP.phe1-tRNA + 209 EF-Tu.GTP.pro1-tRNA + 11 EF-Tu.GTP.proM-tRNA + 33 EF-Tu.GTP.ser1-tRNA + 77 EF-Tu.GTP.ser2-tRNA + 176 EF-Tu.GTP.thr1-tRNA + 143 EF-Tu.GTP.thr2-tRNA + 11 EF-Tu.GTP.thrU-tRNA + 11 EF-Tu.GTP.trpT-tRNA + 110 EF-Tu.GTP.tyr1-tRNA + 143 EF-Tu.GTP.val1-tRNA + 264 EF-Tu.GTP.val3-tRNA + 21615 mg2 + rib_ini_b3339_11 → rib_70_elo1_b3339_11_cplx | several | - | - | -
tl_elo_b3339_11_rib2 | 4312 H2O + rib_70_elo1_b3339_11_cplx → 4312 EF-G.GDP + 4312 EF-Tu.GDP + 286 ala1_tRNA + 11 ala2_tRNA + 253 arg1_tRNA + 77 asn1_tRNA + 264 asp1_tRNA + 33 cysT_tRNA + 11 fmet_tRNA + 88 gln1_tRNA + 407 glu1_tRNA + 429 gly1_tRNA + 11 glyU_tRNA + 8624 H+ + 121 hisR_tRNA + 319 ile1_tRNA + 297 leu1_tRNA + 11 leuU_tRNA + 253 lys1_tRNA + 110 met1_tRNA + 21615 mg2 + 154 phe1_tRNA + 8624 Phosphate + 209 pro1_tRNA + 11 proM_tRNA + rib_70_elo2_b3339_11_cplx + 33 ser1_tRNA + 77 ser2_tRNA + 176 thr1_tRNA + 143 thr2_tRNA + 11 thrU_tRNA + 11 trpT_tRNA + 110 tyr1_tRNA + 143 val1_tRNA + 264 val3_tRNA | several | - | - | -
tl_elo_b3339_1_rib1 | 393 EF-G.GTP + 26 EF-Tu.GTP.ala1-tRNA + EF-Tu.GTP.ala2-tRNA + 23 EF-Tu.GTP.arg1-tRNA + 7 EF-Tu.GTP.asn1-tRNA + 24 EF-Tu.GTP.asp1-tRNA + 3 EF-Tu.GTP.cysT-tRNA + 8 EF-Tu.GTP.gln1-tRNA + 37 EF-Tu.GTP.glu1-tRNA + 40 EF-Tu.GTP.gly1-tRNA + EF-Tu.GTP.glyU-tRNA + 11 EF-Tu.GTP.hisR-tRNA + 29 EF-Tu.GTP.ile1-tRNA + 27 EF-Tu.GTP.leu1-tRNA + EF-Tu.GTP.leuU-tRNA + 23 EF-Tu.GTP.lys1-tRNA + 10 EF-Tu.GTP.met1-tRNA + 14 EF-Tu.GTP.phe1-tRNA + 19 EF-Tu.GTP.pro1-tRNA + EF-Tu.GTP.proM-tRNA + 3 EF-Tu.GTP.ser1-tRNA + 7 EF-Tu.GTP.ser2-tRNA + 16 EF-Tu.GTP.thr1-tRNA + 13 EF-Tu.GTP.thr2-tRNA + EF-Tu.GTP.thrU-tRNA + EF-Tu.GTP.trpT-tRNA + 10 EF-Tu.GTP.tyr1-tRNA + 13 EF-Tu.GTP.val1-tRNA + 24 EF-Tu.GTP.val3-tRNA + 1965 mg2 + rib_ini_b3339_1 → rib_70_elo1_b3339_1_cplx | several | - | - | -
tl_elo_b3339_1_rib2 | 392 H2O + rib_70_elo1_b3339_1_cplx → 392 EF-G.GDP + 392 EF-Tu.GDP + 26 ala1_tRNA + ala2_tRNA + 23 arg1_tRNA + 7 asn1_tRNA + 24 asp1_tRNA + 3 cysT_tRNA + fmet_tRNA + 8 gln1_tRNA + 37 glu1_tRNA + 39 gly1_tRNA + glyU_tRNA + 784 H+ + 11 hisR_tRNA + 29 ile1_tRNA + 27 leu1_tRNA + leuU_tRNA + 23 lys1_tRNA + 10 met1_tRNA + 1965 mg2 + 14 phe1_tRNA + 784 Phosphate + 19 pro1_tRNA + proM_tRNA + rib_70_elo2_b3339_1_cplx + 3 ser1_tRNA + 7 ser2_tRNA + 16 thr1_tRNA + 13 thr2_tRNA + thrU_tRNA + trpT_tRNA + 10 tyr1_tRNA + 13 val1_tRNA + 24 val3_tRNA | several | - | - | -
tl_elo_b3339_23_rib1 | 9039 EF-G.GTP + 598 EF-Tu.GTP.ala1-tRNA + 23 EF-Tu.GTP.ala2-tRNA + 529 EF-Tu.GTP.arg1-tRNA + 161 EF-Tu.GTP.asn1-tRNA + 552 EF-Tu.GTP.asp1-tRNA + 69 EF-Tu.GTP.cysT-tRNA + 184 EF-Tu.GTP.gln1-tRNA + 851 EF-Tu.GTP.glu1-tRNA + 920 EF-Tu.GTP.gly1-tRNA + 23 EF-Tu.GTP.glyU-tRNA + 253 EF-Tu.GTP.hisR-tRNA + 667 EF-Tu.GTP.ile1-tRNA + 621 EF-Tu.GTP.leu1-tRNA + 23 EF-Tu.GTP.leuU-tRNA + 529 EF-Tu.GTP.lys1-tRNA + 230 EF-Tu.GTP.met1-tRNA + 322 EF-Tu.GTP.phe1-tRNA + 437 EF-Tu.GTP.pro1-tRNA + 23 EF-Tu.GTP.proM-tRNA + 69 EF-Tu.GTP.ser1-tRNA + 161 EF-Tu.GTP.ser2-tRNA + 368 EF-Tu.GTP.thr1-tRNA + 299 EF-Tu.GTP.thr2-tRNA + 23 EF-Tu.GTP.thrU-tRNA + 23 EF-Tu.GTP.trpT-tRNA + 230 EF-Tu.GTP.tyr1-tRNA + 299 EF-Tu.GTP.val1-tRNA + 552 EF-Tu.GTP.val3-tRNA + 45195 mg2 + rib_ini_b3339_23 → rib_70_elo1_b3339_23_cplx | several | - | - | -
tl_elo_b3339_23_rib2 | 9016 H2O + rib_70_elo1_b3339_23_cplx → 9016 EF-G.GDP + 9016 EF-Tu.GDP + 598 ala1_tRNA + 23 ala2_tRNA + 529 arg1_tRNA + 161 asn1_tRNA + 552 asp1_tRNA + 69 cysT_tRNA + 23 fmet_tRNA + 184 gln1_tRNA + 851 glu1_tRNA + 897 gly1_tRNA + 23 glyU_tRNA + 18032 H+ + 253 hisR_tRNA + 667 ile1_tRNA + 621 leu1_tRNA + 23 leuU_tRNA + 529 lys1_tRNA + 230 met1_tRNA + 45195 mg2 + 322 phe1_tRNA + 18032 Phosphate + 437 pro1_tRNA + 23 proM_tRNA + rib_70_elo2_b3339_23_cplx + 69 ser1_tRNA + 161 ser2_tRNA + 368 thr1_tRNA + 299 thr2_tRNA + 23 thrU_tRNA + 23 trpT_tRNA + 230 tyr1_tRNA + 299 val1_tRNA + 552 val3_tRNA | several | - | - | -
tl_elo_b3340_1_rib1 | 703 EF-G.GTP + 62 EF-Tu.GTP.ala1-tRNA + 5 EF-Tu.GTP.ala2-tRNA + 36 EF-Tu.GTP.arg1-tRNA + 27 EF-Tu.GTP.asn1-tRNA + 42 EF-Tu.GTP.asp1-tRNA + 3 EF-Tu.GTP.cysT-tRNA + 24 EF-Tu.GTP.gln1-tRNA + 62 EF-Tu.GTP.glu1-tRNA + 57 EF-Tu.GTP.gly1-tRNA + EF-Tu.GTP.glyT-tRNA + EF-Tu.GTP.glyU-tRNA + 15 EF-Tu.GTP.hisR-tRNA + 50 EF-Tu.GTP.ile1-tRNA + 38 EF-Tu.GTP.leu1-tRNA + EF-Tu.GTP.leu2-tRNA + 4 EF-Tu.GTP.leuU-tRNA + 44 EF-Tu.GTP.lys1-tRNA + 22 EF-Tu.GTP.met1-tRNA + 24 EF-Tu.GTP.phe1-tRNA + 27 EF-Tu.GTP.pro1-tRNA + 3 EF-Tu.GTP.pro2-tRNA + EF-Tu.GTP.proL-tRNA + 2 EF-Tu.GTP.proM-tRNA + 8 EF-Tu.GTP.ser1-tRNA + 15 EF-Tu.GTP.ser2-tRNA + 2 EF-Tu.GTP.serT-tRNA + 4 EF-Tu.GTP.serV-tRNA + 21 EF-Tu.GTP.thr1-tRNA + 14 EF-Tu.GTP.thr2-tRNA + 3 EF-Tu.GTP.thrU-tRNA + 6 EF-Tu.GTP.trpT-tRNA + 19 EF-Tu.GTP.tyr1-tRNA + 22 EF-Tu.GTP.val1-tRNA + 38 EF-Tu.GTP.val3-tRNA + 3515 mg2 + rib_ini_b3340_1 → rib_70_elo1_b3340_1_cplx | several | - | - | -
tl_elo_b3340_1_rib2 | 702 H2O + rib_70_elo1_b3340_1_cplx → 702 EF-G.GDP + 702 EF-Tu.GDP + 62 ala1_tRNA + 5 ala2_tRNA + 36 arg1_tRNA + 27 asn1_tRNA + 42 asp1_tRNA + 3 cysT_tRNA + fmet_tRNA + 24 gln1_tRNA + 62 glu1_tRNA + 57 gly1_tRNA + glyT_tRNA + glyU_tRNA + 1404 H+ + 15 hisR_tRNA + 50 ile1_tRNA + 38 leu1_tRNA + leu2_tRNA + 4 leuU_tRNA + 43 lys1_tRNA + 22 met1_tRNA + 3515 mg2 + 24 phe1_tRNA + 1404 Phosphate + 27 pro1_tRNA + 3 pro2_tRNA + proL_tRNA + 2 proM_tRNA + rib_70_elo2_b3340_1_cplx + 8 ser1_tRNA + 15 ser2_tRNA + 2 serT_tRNA + 4 serV_tRNA + 21 thr1_tRNA + 14 thr2_tRNA + 3 thrU_tRNA + 6 trpT_tRNA + 19 tyr1_tRNA + 22 val1_tRNA + 38 val3_tRNA | several | - | - | -
tl_elo_b3340_20_rib1 | 14060 EF-G.GTP + 1240 EF-Tu.GTP.ala1-tRNA + 100 EF-Tu.GTP.ala2-tRNA + 720 EF-Tu.GTP.arg1-tRNA + 540 EF-Tu.GTP.asn1-tRNA + 840 EF-Tu.GTP.asp1-tRNA + 60 EF-Tu.GTP.cysT-tRNA + 480 EF-Tu.GTP.gln1-tRNA + 1240 EF-Tu.GTP.glu1-tRNA + 1140 EF-Tu.GTP.gly1-tRNA + 20 EF-Tu.GTP.glyT-tRNA + 20 EF-Tu.GTP.glyU-tRNA + 300 EF-Tu.GTP.hisR-tRNA + 1000 EF-Tu.GTP.ile1-tRNA + 760 EF-Tu.GTP.leu1-tRNA + 20 EF-Tu.GTP.leu2-tRNA + 80 EF-Tu.GTP.leuU-tRNA + 880 EF-Tu.GTP.lys1-tRNA + 440 EF-Tu.GTP.met1-tRNA + 480 EF-Tu.GTP.phe1-tRNA + 540 EF-Tu.GTP.pro1-tRNA + 60 EF-Tu.GTP.pro2-tRNA + 20 EF-Tu.GTP.proL-tRNA + 40 EF-Tu.GTP.proM-tRNA + 160 EF-Tu.GTP.ser1-tRNA + 300 EF-Tu.GTP.ser2-tRNA + 40 EF-Tu.GTP.serT-tRNA + 80 EF-Tu.GTP.serV-tRNA + 420 EF-Tu.GTP.thr1-tRNA + 280 EF-Tu.GTP.thr2-tRNA + 60 EF-Tu.GTP.thrU-tRNA + 120 EF-Tu.GTP.trpT-tRNA + 380 EF-Tu.GTP.tyr1-tRNA + 440 EF-Tu.GTP.val1-tRNA + 760 EF-Tu.GTP.val3-tRNA + 70300 mg2 + rib_ini_b3340_20 → rib_70_elo1_b3340_20_cplx | several | - | - | -
tl_elo_b3340_20_rib2 | 14040 H2O + rib_70_elo1_b3340_20_cplx → 14040 EF-G.GDP + 14040 EF-Tu.GDP + 1240 ala1_tRNA + 100 ala2_tRNA + 720 arg1_tRNA + 540 asn1_tRNA + 840 asp1_tRNA + 60 cysT_tRNA + 20 fmet_tRNA + 480 gln1_tRNA + 1240 glu1_tRNA + 1140 gly1_tRNA + 20 glyT_tRNA + 20 glyU_tRNA + 28080 H+ + 300 hisR_tRNA + 1000 ile1_tRNA + 760 leu1_tRNA + 20 leu2_tRNA + 80 leuU_tRNA + 860 lys1_tRNA + 440 met1_tRNA + 70300 mg2 + 480 phe1_tRNA + 28080 Phosphate + 540 pro1_tRNA + 60 pro2_tRNA + 20 proL_tRNA + 40 proM_tRNA + rib_70_elo2_b3340_20_cplx + 160 ser1_tRNA + 300 ser2_tRNA + 40 serT_tRNA + 80 serV_tRNA + 420 thr1_tRNA + 280 thr2_tRNA + 60 thrU_tRNA + 120 trpT_tRNA + 380 tyr1_tRNA + 440 val1_tRNA + 760 val3_tRNA | several | - | - | -
tl_elo_b3340_41_rib1 | 28823 EF-G.GTP + 2542 EF-Tu.GTP.ala1-tRNA + 205 EF-Tu.GTP.ala2-tRNA + 1476 EF-Tu.GTP.arg1-tRNA + 1107 EF-Tu.GTP.asn1-tRNA + 1722 EF-Tu.GTP.asp1-tRNA + 123 EF-Tu.GTP.cysT-tRNA + 984 EF-Tu.GTP.gln1-tRNA + 2542 EF-Tu.GTP.glu1-tRNA + 2337 EF-Tu.GTP.gly1-tRNA + 41 EF-Tu.GTP.glyT-tRNA + 41 EF-Tu.GTP.glyU-tRNA + 615 EF-Tu.GTP.hisR-tRNA + 2050 EF-Tu.GTP.ile1-tRNA + 1558 EF-Tu.GTP.leu1-tRNA + 41 EF-Tu.GTP.leu2-tRNA + 164 EF-Tu.GTP.leuU-tRNA + 1804 EF-Tu.GTP.lys1-tRNA + 902 EF-Tu.GTP.met1-tRNA + 984 EF-Tu.GTP.phe1-tRNA + 1107 EF-Tu.GTP.pro1-tRNA + 123 EF-Tu.GTP.pro2-tRNA + 41 EF-Tu.GTP.proL-tRNA + 82 EF-Tu.GTP.proM-tRNA + 328 EF-Tu.GTP.ser1-tRNA + 615 EF-Tu.GTP.ser2-tRNA + 82 EF-Tu.GTP.serT-tRNA + 164 EF-Tu.GTP.serV-tRNA + 861 EF-Tu.GTP.thr1-tRNA + 574 EF-Tu.GTP.thr2-tRNA + 123 EF-Tu.GTP.thrU-tRNA + 246 EF-Tu.GTP.trpT-tRNA + 779 EF-Tu.GTP.tyr1-tRNA + 902 EF-Tu.GTP.val1-tRNA + 1558 EF-Tu.GTP.val3-tRNA + 144115 mg2 + rib_ini_b3340_41 → rib_70_elo1_b3340_41_cplx | several | - | - | -
tl_elo_b3340_41_rib2 | 28782 H2O + rib_70_elo1_b3340_41_cplx → 28782 EF-G.GDP + 28782 EF-Tu.GDP + 2542 ala1_tRNA + 205 ala2_tRNA + 1476 arg1_tRNA + 1107 asn1_tRNA + 1722 asp1_tRNA + 123 cysT_tRNA + 41 fmet_tRNA + 984 gln1_tRNA + 2542 glu1_tRNA + 2337 gly1_tRNA + 41 glyT_tRNA + 41 glyU_tRNA + 57564 H+ + 615 hisR_tRNA + 2050 ile1_tRNA + 1558 leu1_tRNA + 41 leu2_tRNA + 164 leuU_tRNA + 1763 lys1_tRNA + 902 met1_tRNA + 144115 mg2 + 984 phe1_tRNA + 57564 Phosphate + 1107 pro1_tRNA + 123 pro2_tRNA + 41 proL_tRNA + 82 proM_tRNA + rib_70_elo2_b3340_41_cplx + 328 ser1_tRNA + 615 ser2_tRNA + 82 serT_tRNA + 164 serV_tRNA + 861 thr1_tRNA + 574 thr2_tRNA + 123 thrU_tRNA + 246 trpT_tRNA + 779 tyr1_tRNA + 902 val1_tRNA + 1558 val3_tRNA | several | - | - | -
tl_elo_b3341_10_rib1 | 1780 EF-G.GTP + 200 EF-Tu.GTP.ala1-tRNA + 20 EF-Tu.GTP.ala2-tRNA + 180 EF-Tu.GTP.arg1-tRNA + 10 EF-Tu.GTP.argX-tRNA + 70 EF-Tu.GTP.asn1-tRNA + 50 EF-Tu.GTP.asp1-tRNA + 50 EF-Tu.GTP.gln1-tRNA + 140 EF-Tu.GTP.glu1-tRNA + 90 EF-Tu.GTP.gly1-tRNA + 10 EF-Tu.GTP.glyT-tRNA + 30 EF-Tu.GTP.hisR-tRNA + 50 EF-Tu.GTP.ile1-tRNA + 100 EF-Tu.GTP.leu1-tRNA + 10 EF-Tu.GTP.leu2-tRNA + 30 EF-Tu.GTP.leuU-tRNA + 20 EF-Tu.GTP.leuZ-tRNA + 140 EF-Tu.GTP.lys1-tRNA + 40 EF-Tu.GTP.met1-tRNA + 50 EF-Tu.GTP.phe1-tRNA + 40 EF-Tu.GTP.pro1-tRNA + 10 EF-Tu.GTP.proL-tRNA + 20 EF-Tu.GTP.proM-tRNA + 30 EF-Tu.GTP.ser1-tRNA + 70 EF-Tu.GTP.ser2-tRNA + 10 EF-Tu.GTP.serT-tRNA + 40 EF-Tu.GTP.serV-tRNA + 10 EF-Tu.GTP.thr1-tRNA + 40 EF-Tu.GTP.thr2-tRNA + 20 EF-Tu.GTP.trpT-tRNA + 40 EF-Tu.GTP.tyr1-tRNA + 70 EF-Tu.GTP.val1-tRNA + 20 EF-Tu.GTP.val2-tRNA + 70 EF-Tu.GTP.val3-tRNA + 8900 mg2 + rib_ini_b3341_10 → rib_70_elo1_b3341_10_cplx | several | - | - | -
tl_elo_b3341_10_rib2 | 1770 H2O + rib_70_elo1_b3341_10_cplx → 1770 EF-G.GDP + 1770 EF-Tu.GDP + 200 ala1_tRNA + 20 ala2_tRNA + 180 arg1_tRNA + 10 argX_tRNA + 60 asn1_tRNA + 50 asp1_tRNA + 10 fmet_tRNA + 50 gln1_tRNA + 140 glu1_tRNA + 90 gly1_tRNA + 10 glyT_tRNA + 3540 H+ + 30 hisR_tRNA + 50 ile1_tRNA + 100 leu1_tRNA + 10 leu2_tRNA + 30 leuU_tRNA + 20 leuZ_tRNA + 140 lys1_tRNA + 40 met1_tRNA + 8900 mg2 + 50 phe1_tRNA + 3540 Phosphate + 40 pro1_tRNA + 10 proL_tRNA + 20 proM_tRNA + rib_70_elo2_b3341_10_cplx + 30 ser1_tRNA + 70 ser2_tRNA + 10 serT_tRNA + 40 serV_tRNA + 10 thr1_tRNA + 40 thr2_tRNA + 20 trpT_tRNA + 40 tyr1_tRNA + 70 val1_tRNA + 20 val2_tRNA + 70 val3_tRNA | several | - | - | -
tl_elo_b3341_1_rib1 | 178 EF-G.GTP + 20 EF-Tu.GTP.ala1-tRNA + 2 EF-Tu.GTP.ala2-tRNA + 18 EF-Tu.GTP.arg1-tRNA + EF-Tu.GTP.argX-tRNA + 7 EF-Tu.GTP.asn1-tRNA + 5 EF-Tu.GTP.asp1-tRNA + 5 EF-Tu.GTP.gln1-tRNA + 14 EF-Tu.GTP.glu1-tRNA + 9 EF-Tu.GTP.gly1-tRNA + EF-Tu.GTP.glyT-tRNA + 3 EF-Tu.GTP.hisR-tRNA + 5 EF-Tu.GTP.ile1-tRNA + 10 EF-Tu.GTP.leu1-tRNA + EF-Tu.GTP.leu2-tRNA + 3 EF-Tu.GTP.leuU-tRNA + 2 EF-Tu.GTP.leuZ-tRNA + 14 EF-Tu.GTP.lys1-tRNA + 4 EF-Tu.GTP.met1-tRNA + 5 EF-Tu.GTP.phe1-tRNA + 4 EF-Tu.GTP.pro1-tRNA + EF-Tu.GTP.proL-tRNA + 2 EF-Tu.GTP.proM-tRNA + 3 EF-Tu.GTP.ser1-tRNA + 7 EF-Tu.GTP.ser2-tRNA + EF-Tu.GTP.serT-tRNA + 4 EF-Tu.GTP.serV-tRNA + EF-Tu.GTP.thr1-tRNA + 4 EF-Tu.GTP.thr2-tRNA + 2 EF-Tu.GTP.trpT-tRNA + 4 EF-Tu.GTP.tyr1-tRNA + 7 EF-Tu.GTP.val1-tRNA + 2 EF-Tu.GTP.val2-tRNA + 7 EF-Tu.GTP.val3-tRNA + 890 mg2 + rib_ini_b3341_1 → rib_70_elo1_b3341_1_cplx | several | - | - | -
tl_elo_b3341_1_rib2 | 177 H2O + rib_70_elo1_b3341_1_cplx → 177 EF-G.GDP + 177 EF-Tu.GDP + 20 ala1_tRNA + 2 ala2_tRNA + 18 arg1_tRNA + argX_tRNA + 6 asn1_tRNA + 5 asp1_tRNA + fmet_tRNA + 5 gln1_tRNA + 14 glu1_tRNA + 9 gly1_tRNA + glyT_tRNA + 354 H+ + 3 hisR_tRNA + 5 ile1_tRNA + 10 leu1_tRNA + leu2_tRNA + 3 leuU_tRNA + 2 leuZ_tRNA + 14 lys1_tRNA + 4 met1_tRNA + 890 mg2 + 5 phe1_tRNA + 354 Phosphate + 4 pro1_tRNA + proL_tRNA + 2 proM_tRNA + rib_70_elo2_b3341_1_cplx + 3 ser1_tRNA + 7 ser2_tRNA + serT_tRNA + 4 serV_tRNA + thr1_tRNA + 4 thr2_tRNA + 2 trpT_tRNA + 4 tyr1_tRNA + 7 val1_tRNA + 2 val2_tRNA + 7 val3_tRNA | several | - | - | -
tl_elo_b3341_5_rib1 | 890 EF-G.GTP + 100 EF-Tu.GTP.ala1-tRNA + 10 EF-Tu.GTP.ala2-tRNA + 90 EF-Tu.GTP.arg1-tRNA + 5 EF-Tu.GTP.argX-tRNA + 35 EF-Tu.GTP.asn1-tRNA + 25 EF-Tu.GTP.asp1-tRNA + 25 EF-Tu.GTP.gln1-tRNA + 70 EF-Tu.GTP.glu1-tRNA + 45 EF-Tu.GTP.gly1-tRNA + 5 EF-Tu.GTP.glyT-tRNA + 15 EF-Tu.GTP.hisR-tRNA + 25 EF-Tu.GTP.ile1-tRNA + 50 EF-Tu.GTP.leu1-tRNA + 5 EF-Tu.GTP.leu2-tRNA + 15 EF-Tu.GTP.leuU-tRNA + 10 EF-Tu.GTP.leuZ-tRNA + 70 EF-Tu.GTP.lys1-tRNA + 20 EF-Tu.GTP.met1-tRNA + 25 EF-Tu.GTP.phe1-tRNA + 20 EF-Tu.GTP.pro1-tRNA + 5 EF-Tu.GTP.proL-tRNA + 10 EF-Tu.GTP.proM-tRNA + 15 EF-Tu.GTP.ser1-tRNA + 35 EF-Tu.GTP.ser2-tRNA + 5 EF-Tu.GTP.serT-tRNA + 20 EF-Tu.GTP.serV-tRNA + 5 EF-Tu.GTP.thr1-tRNA + 20 EF-Tu.GTP.thr2-tRNA + 10 EF-Tu.GTP.trpT-tRNA + 20 EF-Tu.GTP.tyr1-tRNA + 35 EF-Tu.GTP.val1-tRNA + 10 EF-Tu.GTP.val2-tRNA + 35 EF-Tu.GTP.val3-tRNA + 4450 mg2 + rib_ini_b3341_5 → rib_70_elo1_b3341_5_cplx | several | - | - | -
tl_elo_b3341_5_rib2 | 885 H2O + rib_70_elo1_b3341_5_cplx → 885 EF-G.GDP + 885 EF-Tu.GDP + 100 ala1_tRNA + 10 ala2_tRNA + 90 arg1_tRNA + 5 argX_tRNA + 30 asn1_tRNA + 25 asp1_tRNA + 5 fmet_tRNA + 25 gln1_tRNA + 70 glu1_tRNA + 45 gly1_tRNA + 5 glyT_tRNA + 1770 H+ + 15 hisR_tRNA + 25 ile1_tRNA + 50 leu1_tRNA + 5 leu2_tRNA + 15 leuU_tRNA + 10 leuZ_tRNA + 70 lys1_tRNA + 20 met1_tRNA + 4450 mg2 + 25 phe1_tRNA + 1770 Phosphate + 20 pro1_tRNA + 5 proL_tRNA + 10 proM_tRNA + rib_70_elo2_b3341_5_cplx + 15 ser1_tRNA + 35 ser2_tRNA + 5 serT_tRNA + 20 serV_tRNA + 5 thr1_tRNA + 20 thr2_tRNA + 10 trpT_tRNA + 20 tyr1_tRNA + 35 val1_tRNA + 10 val2_tRNA + 35 val3_tRNA | several | - | - | -
tl_elo_b3342_1_rib1 | 123 EF-G.GTP + 9 EF-Tu.GTP.ala1-tRNA + 15 EF-Tu.GTP.arg1-tRNA + 5 EF-Tu.GTP.asn1-tRNA + 3 EF-Tu.GTP.asp1-tRNA + 4 EF-Tu.GTP.cysT-tRNA + 3 EF-Tu.GTP.gln1-tRNA + EF-Tu.GTP.gln2-tRNA + 4 EF-Tu.GTP.glu1-tRNA + 11 EF-Tu.GTP.gly1-tRNA + 3 EF-Tu.GTP.hisR-tRNA + 3 EF-Tu.GTP.ile1-tRNA + 6 EF-Tu.GTP.leu1-tRNA + 2 EF-Tu.GTP.leuU-tRNA + 13 EF-Tu.GTP.lys1-tRNA + EF-Tu.GTP.phe1-tRNA + 3 EF-Tu.GTP.pro1-tRNA + 3 EF-Tu.GTP.pro2-tRNA + EF-Tu.GTP.proM-tRNA + 5 EF-Tu.GTP.ser1-tRNA + EF-Tu.GTP.serV-tRNA + 2 EF-Tu.GTP.thr1-tRNA + 5 EF-Tu.GTP.thr2-tRNA + EF-Tu.GTP.thrU-tRNA + 4 EF-Tu.GTP.tyr1-tRNA + 9 EF-Tu.GTP.val1-tRNA + 6 EF-Tu.GTP.val3-tRNA + 615 mg2 + rib_ini_b3342_1 → rib_70_elo1_b3342_1_cplx | several | - | - | -
tl_elo_b3342_1_rib2 | 122 H2O + rib_70_elo1_b3342_1_cplx → 122 EF-G.GDP + 122 EF-Tu.GDP + 8 ala1_tRNA + 15 arg1_tRNA + 5 asn1_tRNA + 3 asp1_tRNA + 4 cysT_tRNA + fmet_tRNA + 3 gln1_tRNA + gln2_tRNA + 4 glu1_tRNA + 11 gly1_tRNA + 244 H+ + 3 hisR_tRNA + 3 ile1_tRNA + 6 leu1_tRNA + 2 leuU_tRNA + 13 lys1_tRNA + 615 mg2 + phe1_tRNA + 244 Phosphate + 3 pro1_tRNA + 3 pro2_tRNA + proM_tRNA + rib_70_elo2_b3342_1_cplx + 5 ser1_tRNA + serV_tRNA + 2 thr1_tRNA + 5 thr2_tRNA + thrU_tRNA + 4 tyr1_tRNA + 9 val1_tRNA + 6 val3_tRNA | several | - | - | -
tl_elo_b3342_3_rib1 | 369 EF-G.GTP + 27 EF-Tu.GTP.ala1-tRNA + 45 EF-Tu.GTP.arg1-tRNA + 15 EF-Tu.GTP.asn1-tRNA + 9 EF-Tu.GTP.asp1-tRNA + 12 EF-Tu.GTP.cysT-tRNA + 9 EF-Tu.GTP.gln1-tRNA + 3 EF-Tu.GTP.gln2-tRNA + 12 EF-Tu.GTP.glu1-tRNA + 33 EF-Tu.GTP.gly1-tRNA + 9 EF-Tu.GTP.hisR-tRNA + 9 EF-Tu.GTP.ile1-tRNA + 18 EF-Tu.GTP.leu1-tRNA + 6 EF-Tu.GTP.leuU-tRNA + 39 EF-Tu.GTP.lys1-tRNA + 3 EF-Tu.GTP.phe1-tRNA + 9 EF-Tu.GTP.pro1-tRNA + 9 EF-Tu.GTP.pro2-tRNA + 3 EF-Tu.GTP.proM-tRNA + 15 EF-Tu.GTP.ser1-tRNA + 3 EF-Tu.GTP.serV-tRNA + 6 EF-Tu.GTP.thr1-tRNA + 15 EF-Tu.GTP.thr2-tRNA + 3 EF-Tu.GTP.thrU-tRNA + 12 EF-Tu.GTP.tyr1-tRNA + 27 EF-Tu.GTP.val1-tRNA + 18 EF-Tu.GTP.val3-tRNA + 1845 mg2 + rib_ini_b3342_3 → rib_70_elo1_b3342_3_cplx | several | - | - | -
tl_elo_b3342_3_rib2 | 366 H2O + rib_70_elo1_b3342_3_cplx → 366 EF-G.GDP + 366 EF-Tu.GDP + 24 ala1_tRNA + 45 arg1_tRNA + 15 asn1_tRNA + 9 asp1_tRNA + 12 cysT_tRNA + 3 fmet_tRNA + 9 gln1_tRNA + 3 gln2_tRNA + 12 glu1_tRNA + 33 gly1_tRNA + 732 H+ + 9 hisR_tRNA + 9 ile1_tRNA + 18 leu1_tRNA + 6 leuU_tRNA + 39 lys1_tRNA + 1845 mg2 + 3 phe1_tRNA + 732 Phosphate + 9 pro1_tRNA + 9 pro2_tRNA + 3 proM_tRNA + rib_70_elo2_b3342_3_cplx + 15 ser1_tRNA + 3 serV_tRNA + 6 thr1_tRNA + 15 thr2_tRNA + 3 thrU_tRNA + 12 tyr1_tRNA + 27 val1_tRNA + 18 val3_tRNA | several | - | - | -
tl_elo_b3342_7_rib1 | 861 EF-G.GTP + 63 EF-Tu.GTP.ala1-tRNA + 105 EF-Tu.GTP.arg1-tRNA + 35 EF-Tu.GTP.asn1-tRNA + 21 EF-Tu.GTP.asp1-tRNA + 28 EF-Tu.GTP.cysT-tRNA + 21 EF-Tu.GTP.gln1-tRNA + 7 EF-Tu.GTP.gln2-tRNA + 28 EF-Tu.GTP.glu1-tRNA + 77 EF-Tu.GTP.gly1-tRNA + 21 EF-Tu.GTP.hisR-tRNA + 21 EF-Tu.GTP.ile1-tRNA + 42 EF-Tu.GTP.leu1-tRNA + 14 EF-Tu.GTP.leuU-tRNA + 91 EF-Tu.GTP.lys1-tRNA + 7 EF-Tu.GTP.phe1-tRNA + 21 EF-Tu.GTP.pro1-tRNA + 21 EF-Tu.GTP.pro2-tRNA + 7 EF-Tu.GTP.proM-tRNA + 35 EF-Tu.GTP.ser1-tRNA + 7 EF-Tu.GTP.serV-tRNA + 14 EF-Tu.GTP.thr1-tRNA + 35 EF-Tu.GTP.thr2-tRNA + 7 EF-Tu.GTP.thrU-tRNA + 28 EF-Tu.GTP.tyr1-tRNA + 63 EF-Tu.GTP.val1-tRNA + 42 EF-Tu.GTP.val3-tRNA + 4305 mg2 + rib_ini_b3342_7 → rib_70_elo1_b3342_7_cplx | several | - | - | -
tl_elo_b3342_7_rib2 | 854 H2O + rib_70_elo1_b3342_7_cplx → 854 EF-G.GDP + 854 EF-Tu.GDP + 56 ala1_tRNA + 105 arg1_tRNA + 35 asn1_tRNA + 21 asp1_tRNA + 28 cysT_tRNA + 7 fmet_tRNA + 21 gln1_tRNA + 7 gln2_tRNA + 28 glu1_tRNA + 77 gly1_tRNA + 1708 H+ + 21 hisR_tRNA + 21 ile1_tRNA + 42 leu1_tRNA + 14 leuU_tRNA + 91 lys1_tRNA + 4305 mg2 + 7 phe1_tRNA + 1708 Phosphate + 21 pro1_tRNA + 21 pro2_tRNA + 7 proM_tRNA + rib_70_elo2_b3342_7_cplx + 35 ser1_tRNA + 7 serV_tRNA + 14 thr1_tRNA + 35 thr2_tRNA + 7 thrU_tRNA + 28 tyr1_tRNA + 63 val1_tRNA + 42 val3_tRNA | several | - | - | -
tl_elo_b3343_1_rib1 | 94 EF-G.GTP + 3 EF-Tu.GTP.ala1-tRNA + 5 EF-Tu.GTP.ala2-tRNA + 5 EF-Tu.GTP.arg1-tRNA + EF-Tu.GTP.argU-tRNA + 4 EF-Tu.GTP.asn1-tRNA + 8 EF-Tu.GTP.asp1-tRNA + EF-Tu.GTP.gln1-tRNA + 2 EF-Tu.GTP.gln2-tRNA + 4 EF-Tu.GTP.glu1-tRNA + 4 EF-Tu.GTP.gly1-tRNA + EF-Tu.GTP.glyT-tRNA + 3 EF-Tu.GTP.hisR-tRNA + 6 EF-Tu.GTP.ile1-tRNA + 8 EF-Tu.GTP.leu1-tRNA + 2 EF-Tu.GTP.leu2-tRNA + 5 EF-Tu.GTP.leuU-tRNA + EF-Tu.GTP.leuW-tRNA + 2 EF-Tu.GTP.leuZ-tRNA + 2 EF-Tu.GTP.lys1-tRNA + EF-Tu.GTP.met1-tRNA + 2 EF-Tu.GTP.phe1-tRNA + 3 EF-Tu.GTP.proL-tRNA + EF-Tu.GTP.ser3-tRNA + EF-Tu.GTP.serT-tRNA + 3 EF-Tu.GTP.serV-tRNA + 3 EF-Tu.GTP.thr2-tRNA + 2 EF-Tu.GTP.thr3-tRNA + EF-Tu.GTP.thrU-tRNA + 2 EF-Tu.GTP.trpT-tRNA + 3 EF-Tu.GTP.tyr1-tRNA + EF-Tu.GTP.val1-tRNA + 2 EF-Tu.GTP.val2-tRNA + 2 EF-Tu.GTP.val3-tRNA + 470 mg2 + rib_ini_b3343_1 → rib_70_elo1_b3343_1_cplx | several | - | - | -
tl_elo_b3343_1_rib2 | 93 H2O + rib_70_elo1_b3343_1_cplx → 93 EF-G.GDP + 93 EF-Tu.GDP + 3 ala1_tRNA + 5 ala2_tRNA + 5 arg1_tRNA + argU_tRNA + 4 asn1_tRNA + 8 asp1_tRNA + fmet_tRNA + gln1_tRNA + 2 gln2_tRNA + 4 glu1_tRNA + 4 gly1_tRNA + glyT_tRNA + 186 H+ + 3 hisR_tRNA + 6 ile1_tRNA + 8 leu1_tRNA + 2 leu2_tRNA + 5 leuU_tRNA + leuW_tRNA + 2 leuZ_tRNA + 2 lys1_tRNA + met1_tRNA + 470 mg2 + 2 phe1_tRNA + 186 Phosphate + 3 proL_tRNA + rib_70_elo2_b3343_1_cplx + ser3_tRNA + serT_tRNA + 3 serV_tRNA + 3 thr2_tRNA + 2 thr3_tRNA + thrU_tRNA + trpT_tRNA + 3 tyr1_tRNA + val1_tRNA + 2 val2_tRNA + 2 val3_tRNA | several | - | - | -
tl_elo_b3343_2_rib1 | 188 EF-G.GTP + 6 EF-Tu.GTP.ala1-tRNA + 10 EF-Tu.GTP.ala2-tRNA + 10 EF-Tu.GTP.arg1-tRNA + 2 EF-Tu.GTP.argU-tRNA + 8 EF-Tu.GTP.asn1-tRNA + 16 EF-Tu.GTP.asp1-tRNA + 2 EF-Tu.GTP.gln1-tRNA + 4 EF-Tu.GTP.gln2-tRNA + 8 EF-Tu.GTP.glu1-tRNA + 8 EF-Tu.GTP.gly1-tRNA + 2 EF-Tu.GTP.glyT-tRNA + 6 EF-Tu.GTP.hisR-tRNA + 12 EF-Tu.GTP.ile1-tRNA + 16 EF-Tu.GTP.leu1-tRNA + 4 EF-Tu.GTP.leu2-tRNA + 10 EF-Tu.GTP.leuU-tRNA + 2 EF-Tu.GTP.leuW-tRNA + 4 EF-Tu.GTP.leuZ-tRNA + 4 EF-Tu.GTP.lys1-tRNA + 2 EF-Tu.GTP.met1-tRNA + 4 EF-Tu.GTP.phe1-tRNA + 6 EF-Tu.GTP.proL-tRNA + 2 EF-Tu.GTP.ser3-tRNA + 2 EF-Tu.GTP.serT-tRNA + 6 EF-Tu.GTP.serV-tRNA + 6 EF-Tu.GTP.thr2-tRNA + 4 EF-Tu.GTP.thr3-tRNA + 2 EF-Tu.GTP.thrU-tRNA + 4 EF-Tu.GTP.trpT-tRNA + 6 EF-Tu.GTP.tyr1-tRNA + 2 EF-Tu.GTP.val1-tRNA + 4 EF-Tu.GTP.val2-tRNA + 4 EF-Tu.GTP.val3-tRNA + 940 mg2 + rib_ini_b3343_2 → rib_70_elo1_b3343_2_cplx | several | - | - | -
tl_elo_b3343_2_rib2 | 186 H2O + rib_70_elo1_b3343_2_cplx → 186 EF-G.GDP + 186 EF-Tu.GDP + 6 ala1_tRNA + 10 ala2_tRNA + 10 arg1_tRNA + 2 argU_tRNA + 8 asn1_tRNA + 16 asp1_tRNA + 2 fmet_tRNA + 2 gln1_tRNA + 4 gln2_tRNA + 8 glu1_tRNA + 8 gly1_tRNA + 2 glyT_tRNA + 372 H+ + 6 hisR_tRNA + 12 ile1_tRNA + 16 leu1_tRNA + 4 leu2_tRNA + 10 leuU_tRNA + 2 leuW_tRNA + 4 leuZ_tRNA + 4 lys1_tRNA + 2 met1_tRNA + 940 mg2 + 4 phe1_tRNA + 372 Phosphate + 6 proL_tRNA + rib_70_elo2_b3343_2_cplx + 2 ser3_tRNA + 2 serT_tRNA + 6 serV_tRNA + 6 thr2_tRNA + 4 thr3_tRNA + 2 thrU_tRNA + 2 trpT_tRNA + 6 tyr1_tRNA + 2 val1_tRNA + 4 val2_tRNA + 4 val3_tRNA | several | - | - | -
tl_elo_b3343_5_rib1 | 470 EF-G.GTP + 15 EF-Tu.GTP.ala1-tRNA + 25 EF-Tu.GTP.ala2-tRNA + 25 EF-Tu.GTP.arg1-tRNA + 5 EF-Tu.GTP.argU-tRNA + 20 EF-Tu.GTP.asn1-tRNA + 40 EF-Tu.GTP.asp1-tRNA + 5 EF-Tu.GTP.gln1-tRNA + 10 EF-Tu.GTP.gln2-tRNA + 20 EF-Tu.GTP.glu1-tRNA + 20 EF-Tu.GTP.gly1-tRNA + 5 EF-Tu.GTP.glyT-tRNA + 15 EF-Tu.GTP.hisR-tRNA + 30 EF-Tu.GTP.ile1-tRNA + 40 EF-Tu.GTP.leu1-tRNA + 10 EF-Tu.GTP.leu2-tRNA + 25 EF-Tu.GTP.leuU-tRNA + 5 EF-Tu.GTP.leuW-tRNA + 10 EF-Tu.GTP.leuZ-tRNA + 10 EF-Tu.GTP.lys1-tRNA + 5 EF-Tu.GTP.met1-tRNA + 10 EF-Tu.GTP.phe1-tRNA + 15 EF-Tu.GTP.proL-tRNA + 5 EF-Tu.GTP.ser3-tRNA + 5 EF-Tu.GTP.serT-tRNA + 15 EF-Tu.GTP.serV-tRNA + 15 EF-Tu.GTP.thr2-tRNA + 10 EF-Tu.GTP.thr3-tRNA + 5 EF-Tu.GTP.thrU-tRNA + 10 EF-Tu.GTP.trpT-tRNA + 15 EF-Tu.GTP.tyr1-tRNA + 5 EF-Tu.GTP.val1-tRNA + 10 EF-Tu.GTP.val2-tRNA + 10 EF-Tu.GTP.val3-tRNA + 2350 mg2 + rib_ini_b3343_5 → rib_70_elo1_b3343_5_cplx | several | - | - | -
tl_elo_b3343_5_rib2 | 465 H2O + rib_70_elo1_b3343_5_cplx → 465 EF-G.GDP + 465 EF-Tu.GDP + 15 ala1_tRNA + 25 ala2_tRNA + 25 arg1_tRNA + 5 argU_tRNA + 20 asn1_tRNA + 40 asp1_tRNA + 5 fmet_tRNA + 5 gln1_tRNA + 10 gln2_tRNA + 20 glu1_tRNA + 20 gly1_tRNA + 5 glyT_tRNA + 930 H+ + 15 hisR_tRNA + 30 ile1_tRNA + 40 leu1_tRNA + 10 leu2_tRNA + 25 leuU_tRNA + 5 leuW_tRNA + 10 leuZ_tRNA + 10 lys1_tRNA + 5 met1_tRNA + 2350 mg2 + 10 phe1_tRNA + 930 Phosphate + 15 proL_tRNA + rib_70_elo2_b3343_5_cplx + 5 ser3_tRNA + 5 serT_tRNA + 15 serV_tRNA + 15 thr2_tRNA + 10 thr3_tRNA + 5 thrU_tRNA + 5 trpT_tRNA + 15 tyr1_tRNA + 5 val1_tRNA + 10 val2_tRNA + 10 val3_tRNA | several | - | - | -
tl_elo_b3344_1_rib1 | 118 EF-G.GTP + 13 EF-Tu.GTP.ala1-tRNA + 5 EF-Tu.GTP.ala2-tRNA + 6 EF-Tu.GTP.arg1-tRNA + EF-Tu.GTP.argW-tRNA + EF-Tu.GTP.argX-tRNA + EF-Tu.GTP.asn1-tRNA + 10 EF-Tu.GTP.asp1-tRNA + 2 EF-Tu.GTP.cysT-tRNA + 3 EF-Tu.GTP.gln1-tRNA + EF-Tu.GTP.gln2-tRNA + 6 EF-Tu.GTP.glu1-tRNA + 5 EF-Tu.GTP.gly1-tRNA + EF-Tu.GTP.glyT-tRNA + EF-Tu.GTP.glyU-tRNA + EF-Tu.GTP.hisR-tRNA + 4 EF-Tu.GTP.ile1-tRNA + EF-Tu.GTP.ile2-tRNA + 7 EF-Tu.GTP.leu1-tRNA + 3 EF-Tu.GTP.leu2-tRNA + 2 EF-Tu.GTP.leuU-tRNA + 5 EF-Tu.GTP.leuZ-tRNA + 3 EF-Tu.GTP.lys1-tRNA + 8 EF-Tu.GTP.phe1-tRNA + 2 EF-Tu.GTP.pro1-tRNA + EF-Tu.GTP.pro2-tRNA + 2 EF-Tu.GTP.proL-tRNA + EF-Tu.GTP.proM-tRNA + EF-Tu.GTP.ser1-tRNA + EF-Tu.GTP.ser2-tRNA + EF-Tu.GTP.serT-tRNA + 4 EF-Tu.GTP.thr2-tRNA + EF-Tu.GTP.thr3-tRNA + 2 EF-Tu.GTP.thrU-tRNA + EF-Tu.GTP.trpT-tRNA + 3 EF-Tu.GTP.tyr1-tRNA + EF-Tu.GTP.val1-tRNA + 2 EF-Tu.GTP.val2-tRNA + 5 EF-Tu.GTP.val3-tRNA + 590 mg2 + rib_ini_b3344_1 → rib_70_elo1_b3344_1_cplx | several | - | - | -
tl_elo_b3344_1_rib2 | 117 H2O + rib_70_elo1_b3344_1_cplx → 117 EF-G.GDP + 117 EF-Tu.GDP + 13 ala1_tRNA + 5 ala2_tRNA + 6 arg1_tRNA + argW_tRNA + argX_tRNA + asn1_tRNA + 10 asp1_tRNA + 2 cysT_tRNA + fmet_tRNA + 3 gln1_tRNA + gln2_tRNA + 6 glu1_tRNA + 5 gly1_tRNA + glyT_tRNA + glyU_tRNA + 234 H+ + hisR_tRNA + 4 ile1_tRNA + ile2_tRNA + 7 leu1_tRNA + 3 leu2_tRNA + 2 leuU_tRNA + 5 leuZ_tRNA + 3 lys1_tRNA + 590 mg2 + 7 phe1_tRNA + 234 Phosphate + 2 pro1_tRNA + pro2_tRNA + 2 proL_tRNA + proM_tRNA + rib_70_elo2_b3344_1_cplx + ser1_tRNA + ser2_tRNA + serT_tRNA + 4 thr2_tRNA + thr3_tRNA + 2 thrU_tRNA + trpT_tRNA + 3 tyr1_tRNA + val1_tRNA + 2 val2_tRNA + 5 val3_tRNA | several | - | - | -
tl_elo_b3344_3_rib1 | 354 EF-G.GTP + 39 EF-Tu.GTP.ala1-tRNA + 15 EF-Tu.GTP.ala2-tRNA + 18 EF-Tu.GTP.arg1-tRNA + 3 EF-Tu.GTP.argW-tRNA + 3 EF-Tu.GTP.argX-tRNA + 3 EF-Tu.GTP.asn1-tRNA + 30 EF-Tu.GTP.asp1-tRNA + 6 EF-Tu.GTP.cysT-tRNA + 9 EF-Tu.GTP.gln1-tRNA + 3 EF-Tu.GTP.gln2-tRNA + 18 EF-Tu.GTP.glu1-tRNA + 15 EF-Tu.GTP.gly1-tRNA + 3 EF-Tu.GTP.glyT-tRNA + 3 EF-Tu.GTP.glyU-tRNA + 3 EF-Tu.GTP.hisR-tRNA + 12 EF-Tu.GTP.ile1-tRNA + 3 EF-Tu.GTP.ile2-tRNA + 21 EF-Tu.GTP.leu1-tRNA + 9 EF-Tu.GTP.leu2-tRNA + 6 EF-Tu.GTP.leuU-tRNA + 15 EF-Tu.GTP.leuZ-tRNA + 9 EF-Tu.GTP.lys1-tRNA + 24 EF-Tu.GTP.phe1-tRNA + 6 EF-Tu.GTP.pro1-tRNA + 3 EF-Tu.GTP.pro2-tRNA + 6 EF-Tu.GTP.proL-tRNA + 3 EF-Tu.GTP.proM-tRNA + 3 EF-Tu.GTP.ser1-tRNA + 3 EF-Tu.GTP.ser2-tRNA + 3 EF-Tu.GTP.serT-tRNA + 12 EF-Tu.GTP.thr2-tRNA + 3 EF-Tu.GTP.thr3-tRNA + 6 EF-Tu.GTP.thrU-tRNA + 3 EF-Tu.GTP.trpT-tRNA + 9 EF-Tu.GTP.tyr1-tRNA + 3 EF-Tu.GTP.val1-tRNA + 6 EF-Tu.GTP.val2-tRNA + 15 EF-Tu.GTP.val3-tRNA + 1770 mg2 + rib_ini_b3344_3 → rib_70_elo1_b3344_3_cplx | several | - | - | -
tl_elo_b3344_3_rib2 | 351 H2O + rib_70_elo1_b3344_3_cplx → 351 EF-G.GDP + 351 EF-Tu.GDP + 39 ala1_tRNA + 15 ala2_tRNA + 18 arg1_tRNA + 3 argW_tRNA + 3 argX_tRNA + 3 asn1_tRNA + 30 asp1_tRNA + 6 cysT_tRNA + 3 fmet_tRNA + 9 gln1_tRNA + 3 gln2_tRNA + 18 glu1_tRNA + 15 gly1_tRNA + 3 glyT_tRNA + 3 glyU_tRNA + 702 H+ + 3 hisR_tRNA + 12 ile1_tRNA + 3 ile2_tRNA + 21 leu1_tRNA + 9 leu2_tRNA + 6 leuU_tRNA + 15 leuZ_tRNA + 9 lys1_tRNA + 1770 mg2 + 21 phe1_tRNA + 702 Phosphate + 6 pro1_tRNA + 3 pro2_tRNA + 6 proL_tRNA + 3 proM_tRNA + rib_70_elo2_b3344_3_cplx + 3 ser1_tRNA + 3 ser2_tRNA + 3 serT_tRNA + 12 thr2_tRNA + 3 thr3_tRNA + 6 thrU_tRNA + 3 trpT_tRNA + 9 tyr1_tRNA + 3 val1_tRNA + 6 val2_tRNA + 15 val3_tRNA | several | - | - | -
tl_elo_b3344_7_rib1 | 826 EF-G.GTP + 91 EF-Tu.GTP.ala1-tRNA + 35 EF-Tu.GTP.ala2-tRNA + 42 EF-Tu.GTP.arg1-tRNA + 7 EF-Tu.GTP.argW-tRNA + 7 EF-Tu.GTP.argX-tRNA + 7 EF-Tu.GTP.asn1-tRNA + 70 EF-Tu.GTP.asp1-tRNA + 14 EF-Tu.GTP.cysT-tRNA + 21 EF-Tu.GTP.gln1-tRNA + 7 EF-Tu.GTP.gln2-tRNA + 42 EF-Tu.GTP.glu1-tRNA + 35 EF-Tu.GTP.gly1-tRNA + 7 EF-Tu.GTP.glyT-tRNA + 7 EF-Tu.GTP.glyU-tRNA + 7 EF-Tu.GTP.hisR-tRNA + 28 EF-Tu.GTP.ile1-tRNA + 7 EF-Tu.GTP.ile2-tRNA + 49 EF-Tu.GTP.leu1-tRNA + 21 EF-Tu.GTP.leu2-tRNA + 14 EF-Tu.GTP.leuU-tRNA + 35 EF-Tu.GTP.leuZ-tRNA + 21 EF-Tu.GTP.lys1-tRNA + 56 EF-Tu.GTP.phe1-tRNA + 14 EF-Tu.GTP.pro1-tRNA + 7 EF-Tu.GTP.pro2-tRNA + 14 EF-Tu.GTP.proL-tRNA + 7 EF-Tu.GTP.proM-tRNA + 7 EF-Tu.GTP.ser1-tRNA + 7 EF-Tu.GTP.ser2-tRNA + 7 EF-Tu.GTP.serT-tRNA + 28 EF-Tu.GTP.thr2-tRNA + 7 EF-Tu.GTP.thr3-tRNA + 14 EF-Tu.GTP.thrU-tRNA + 7 EF-Tu.GTP.trpT-tRNA + 21 EF-Tu.GTP.tyr1-tRNA + 7 EF-Tu.GTP.val1-tRNA + 14 EF-Tu.GTP.val2-tRNA + 35 EF-Tu.GTP.val3-tRNA + 4130 mg2 + rib_ini_b3344_7 → rib_70_elo1_b3344_7_cplx | several | - | - | -
tl_elo_b3344_7_rib2 | 819 H2O + rib_70_elo1_b3344_7_cplx → 819 EF-G.GDP + 819 EF-Tu.GDP + 91 ala1_tRNA + 35 ala2_tRNA + 42 arg1_tRNA + 7 argW_tRNA + 7 argX_tRNA + 7 asn1_tRNA + 70 asp1_tRNA + 14 cysT_tRNA + 7 fmet_tRNA + 21 gln1_tRNA + 7 gln2_tRNA + 42 glu1_tRNA + 35 gly1_tRNA + 7 glyT_tRNA + 7 glyU_tRNA + 1638 H+ + 7 hisR_tRNA + 28 ile1_tRNA + 7 ile2_tRNA + 49 leu1_tRNA + 21 leu2_tRNA + 14 leuU_tRNA + 35 leuZ_tRNA + 21 lys1_tRNA + 4130 mg2 + 49 phe1_tRNA + 1638 Phosphate + 14 pro1_tRNA + 7 pro2_tRNA + 14 proL_tRNA + 7 proM_tRNA + rib_70_elo2_b3344_7_cplx + 7 ser1_tRNA + 7 ser2_tRNA + 7 serT_tRNA + 28 thr2_tRNA + 7 thr3_tRNA + 14 thrU_tRNA + 7 trpT_tRNA + 21 tyr1_tRNA + 7 val1_tRNA + 14 val2_tRNA + 35 val3_tRNA | several | - | - | -
tl_elo_b3345_1_rib1 | 127 EF-G.GTP + 16 EF-Tu.GTP.ala1-tRNA + 4 EF-Tu.GTP.ala2-tRNA + 3 EF-Tu.GTP.arg1-tRNA + EF-Tu.GTP.argU-tRNA + EF-Tu.GTP.argW-tRNA + 2 EF-Tu.GTP.argX-tRNA + 5 EF-Tu.GTP.asn1-tRNA + 5 EF-Tu.GTP.asp1-tRNA + 2 EF-Tu.GTP.cysT-tRNA + 6 EF-Tu.GTP.gln1-tRNA + 5 EF-Tu.GTP.gln2-tRNA + 6 EF-Tu.GTP.glu1-tRNA + 4 EF-Tu.GTP.gly1-tRNA + 3 EF-Tu.GTP.glyT-tRNA + 4 EF-Tu.GTP.glyU-tRNA + 2 EF-Tu.GTP.hisR-tRNA + 2 EF-Tu.GTP.ile1-tRNA + EF-Tu.GTP.ile2-tRNA + 7 EF-Tu.GTP.leu1-tRNA + EF-Tu.GTP.leu2-tRNA + 3 EF-Tu.GTP.leuU-tRNA + 3 EF-Tu.GTP.leuZ-tRNA + 8 EF-Tu.GTP.phe1-tRNA + EF-Tu.GTP.pro1-tRNA + EF-Tu.GTP.proM-tRNA + EF-Tu.GTP.ser2-tRNA + 2 EF-Tu.GTP.ser3-tRNA + EF-Tu.GTP.serT-tRNA + 6 EF-Tu.GTP.serV-tRNA + 4 EF-Tu.GTP.thr1-tRNA + 2 EF-Tu.GTP.thr3-tRNA + EF-Tu.GTP.trpT-tRNA + 3 EF-Tu.GTP.tyr1-tRNA + 7 EF-Tu.GTP.val1-tRNA + 2 EF-Tu.GTP.val2-tRNA + 2 EF-Tu.GTP.val3-tRNA + 635 mg2 + rib_ini_b3345_1 → rib_70_elo1_b3345_1_cplx | several | - | - | -
tl_elo_b3345_1_rib2 | 126 H2O + rib_70_elo1_b3345_1_cplx → 126 EF-G.GDP + 126 EF-Tu.GDP + 16 ala1_tRNA + 4 ala2_tRNA + 3 arg1_tRNA + argU_tRNA + argW_tRNA + 2 argX_tRNA + 5 asn1_tRNA + 5 asp1_tRNA + 2 cysT_tRNA + fmet_tRNA + 6 gln1_tRNA + 5 gln2_tRNA + 6 glu1_tRNA + 4 gly1_tRNA + 3 glyT_tRNA + 4 glyU_tRNA + 252 H+ + 2 hisR_tRNA + 2 ile1_tRNA + ile2_tRNA + 7 leu1_tRNA + leu2_tRNA + 3 leuU_tRNA + 3 leuZ_tRNA + 635 mg2 + 7 phe1_tRNA + 252 Phosphate + pro1_tRNA + proM_tRNA + rib_70_elo2_b3345_1_cplx + ser2_tRNA + 2 ser3_tRNA + serT_tRNA + 6 serV_tRNA + 4 thr1_tRNA + 2 thr3_tRNA + trpT_tRNA + 3 tyr1_tRNA + 7 val1_tRNA + 2 val2_tRNA + 2 val3_tRNA | several | - | - | -